AGORA2 Escherichia coli KTE224: Propanoate metabolism
Organism: Escherichia coli KTE224
16 reactions and 31 genes.

1. 2-Hydroxybutyrate:NAD+ Oxidoreductase, EC 1.1.1.27
   2-Hydroxybutyrate + Nicotinamide adenine dinucleotide <=> 2-Oxobutanoate + proton + Nicotinamide adenine dinucleotide - reduced  (cytosol)
   Genes: A17M_RS21095 or A17M_RS01350
   Rhea 36374; KEGG R01000; MetaNetX MNXR94796

2. 2-Oxobutanoate formate lyase, EC 2.3.1.54
   2-Oxobutanoate + Coenzyme A => Formate + Propanoyl-CoA  (cytosol)
   Genes: (A17M_RS03775 or A17M_RS22400 or A17M_RS16060) or A17M_RS03775
   MetaNetX MNXR3938

3. 2-Methylcitrate Synthase, EC 2.3.3.5
   Water + Oxaloacetate + Propanoyl-CoA => 2-methylcitrate(3-) + Coenzyme A + proton  (cytosol)
   Genes: (A17M_RS18330 or WP_001285889.1) or A17M_RS22075
   Rhea 23783; KEGG R00931; MetaNetX MNXR101417

4. 2-methylcitrate dehydratase, EC 4.2.1.79
   2-methylcitrate(3-) => (Z)-but-2-ene-1,2,3-tricarboxylate + Water  (cytosol)
   Genes: WP_001275854.1 or A17M_RS18325
   MetaNetX MNXR33677

5. 2-methylisocitrate dehydratase, EC 4.2.1.99
   (Z)-but-2-ene-1,2,3-tricarboxylate + Water => (2S,3R)-3-hydroxybutane-1,2,3-tricarboxylate  (cytosol)

6. methylisocitrate lyase, EC 4.1.3.30
   (2S,3R)-3-hydroxybutane-1,2,3-tricarboxylate <=> Pyruvate + Succinate  (cytosol)
   Genes: WP_000052185.1 or A17M_RS18335
   MetaNetX MNXR3442

7. Malonyl CoA pyruvate carboxytransferase
   Malonyl-CoA + Pyruvate <=> Acetyl-CoA + Oxaloacetate  (cytosol)
   Genes: A17M_RS20385 or WP_000013038.1
   MetaNetX MNXR14578

8. S 2 Methyl 3 oxopropanoyl CoA pyruvate carboxyltransferase
   (S)-methylmalonyl-CoA(5-) + Pyruvate <=> Oxaloacetate + Propanoyl-CoA  (cytosol)
   Genes: WP_000013038.1 or A17M_RS20385
   MetaNetX MNXR84576

9. Propanoyl-CoA:acetyl-CoA C-acyltransferase
   choloyl-CoA(4-) + Propanoyl-CoA <=> 3alpha,7alpha,12alpha-trihydroxy-24-oxo-5beta-cholestan-26-oyl-CoA(4-) + Coenzyme A  (cytosol)
   Genes: A17M_RS18305 or WP_024189574.1

10. Phosphate acetyltransferase, EC 2.3.1.8
   hydrogenphosphate + Propanoyl-CoA => Coenzyme A + Propanoyl phosphate  (cytosol)
   Genes: WP_000086709.1 or A17M_RS08360
   MetaNetX MNXR4501

11. Propionate kinase, EC 2.7.2.1
   ADP + Propanoyl phosphate <=> ATP + Propionate  (cytosol)
   Genes: (WP_000095707.1 or A17M_RS08365 or A17M_RS03770) or A17M_RS03770 or A17M_RS03770
   MetaNetX MNXR4375

12. Acetate Coenzyme A Ligase (ADP-Forming), EC 6.2.1.13
   ATP + Coenzyme A + Propionate => ADP + hydrogenphosphate + Propanoyl-CoA  (cytosol)
   Genes: (A17M_RS21720 or WP_000078222.1) and (WP_000010242.1 or A17M_RS18320)
   MetaNetX MNXR95221

13. Acetyl Coenzyme A Synthase (Propionate), EC 6.2.1.17
   ATP + Coenzyme A + Propionate => AMP + Propanoyl-CoA + Diphosphate  (cytosol)
   Genes: WP_000010242.1 or A17M_RS18320
   MetaNetX MNXR95222

14. 3-Hydroxypropionate Dehydrogenase, EC 1.1.1.59
   3-hydroxypropionate + Nicotinamide adenine dinucleotide <=> proton + 3-oxopropanoate + Nicotinamide adenine dinucleotide - reduced  (cytosol)
   Genes: A17M_RS12230
   MetaNetX MNXR161

15. 3-Oxopropanoate:NADP+ oxidoreductase (decarboxylating, CoA-acetylating)
   Coenzyme A + 3-oxopropanoate + Nicotinamide adenine dinucleotide phosphate <=> proton + Malonyl-CoA + Nicotinamide adenine dinucleotide phosphate - reduced  (cytosol)
   Genes: WP_000799949.1 or A17M_RS02225 or WP_001289178.1
   MetaNetX MNXR8994

16. Acetoacetyl Coenzyme A:Acetate Coa-Transferase, EC 6.2.1.16
   Acetoacetate + ATP + Coenzyme A => Acetoacetyl-CoA + AMP + Diphosphate  (cytosol)
   Genes: (WP_001295492.1 or A17M_RS11145) and unknown gene
   Rhea 16120; KEGG R01357; MetaNetX MNXR95136

Genes: A17M_RS21095, A17M_RS01350, A17M_RS12230, WP_001295492.1, A17M_RS11145, A17M_RS21720, WP_000078222.1, WP_000010242.1, A17M_RS18320, A17M_RS20385, WP_000013038.1, WP_001275854.1, A17M_RS18325, WP_000052185.1, A17M_RS18335, A17M_RS18330, WP_001285889.1, A17M_RS22075, WP_000799949.1, A17M_RS02225, WP_001289178.1, A17M_RS03775, A17M_RS22400, A17M_RS16060, WP_000095707.1, A17M_RS08365, A17M_RS03770, A17M_RS18305, WP_024189574.1, WP_000086709.1, A17M_RS08360